One subsystem of AGORA2 Thermus scotoductus KI2, a genome-scale metabolic model of Thermus scotoductus KI2, version 2.01: 3 reactions and 3 genes.

1. 4-carboxymuconolactone decarboxylase, EC 4.1.1.44
   2-Carboxy-2,5-dihydro-5-oxofuran-2-acetate + H+ → 5-Oxo-4,5-dihydrofuran-2-acetate + CO2  (cytosol)
   Genes: N686_RS07395
   MetaNetX MNXR228

2. 3-oxoadipate enol-lactone hydrolase, EC 3.1.1.24
   5-Oxo-4,5-dihydrofuran-2-acetate + H2O → 3-Oxoadipate + H+  (cytosol)
   Genes: N686_RS11010
   MetaNetX MNXR4008

3. muconate cycloisomerase, EC 5.5.1.1
   cis,cis-Muconate + H+ ⇌ mucolactone  (cytosol)
   Genes: N686_RS11205
   MetaNetX MNXR3656

Subsystem: Benzoate degradation